One subsystem of The Consensus Genome-Scale Metabolic Model of Yeast (hongzhonglu/digital_cell_course), a genome-scale metabolic model of Saccharomyces cerevisiae S288C: 30 reactions and 6 genes.

- (1->3)-beta-D-glucan [cell envelope] <=> (1->3)-beta-D-glucan [cytoplasm]. (1->3)-beta-D-glucan transport, no gene assigned.
- ATP [cytoplasm] <=> ATP [cell envelope]. ATP transport, cytoplasm-cell envelope, no gene assigned.
- ADP [cytoplasm] <=> ADP [cell envelope]. ADP transport, cytoplasm-cell envelope, no gene assigned.
- H+ [cytoplasm] <=> H+ [cell envelope]. H+ transport, cytoplasm-cell envelope, no gene assigned.
- H2O [cytoplasm] <=> H2O [cell envelope]. H2O transport, cytoplasm-cell envelope, encoded by AQY2 [YLL052C] or YLL053C or AQY1 [YPR192W].
- phosphate [cytoplasm] <=> phosphate [cell envelope]. phosphate transport, cytoplasm-cell envelope, encoded by PHO87 [YCR037C] or PHO90 [YJL198W] or PHO84 [YML123C].
- palmitate [cell envelope] <=> palmitate [cytoplasm]. palmitate transport, cell envelope-cytoplasm, no gene assigned.
- palmitoleate [cell envelope] <=> palmitoleate [cytoplasm]. palmitoleate transport, cell envelope-cytoplasm, no gene assigned.
- stearate [cell envelope] <=> stearate [cytoplasm]. stearate transport, cell envelope-cytoplasm, no gene assigned.
- oleate [cell envelope] <=> oleate [cytoplasm]. oleate transport, cell envelope-cytoplasm, no gene assigned.
- icosanoyl-CoA [cell envelope] <=> icosanoyl-CoA [cytoplasm]. icosanoyl-CoA transport, cell envelope-cytoplasm, no gene assigned.
- docosanoyl-CoA [cell envelope] <=> docosanoyl-CoA [cytoplasm]. docosanoyl-CoA transport, cell envelope-cytoplasm, no gene assigned.
- tetracosanoyl-CoA [cell envelope] <=> tetracosanoyl-CoA [cytoplasm]. tetracosanoyl-CoA transport, cell envelope-cytoplasm, no gene assigned.
- hexacosanoyl-CoA [cell envelope] <=> hexacosanoyl-CoA [cytoplasm]. hexacosanoyl-CoA transport, cell envelope-cytoplasm, no gene assigned.
- 1-phosphatidyl-1D-myo-inositol 4,5-bisphosphate (1-16:0, 2-16:1) [cell envelope] <=> 1-phosphatidyl-1D-myo-inositol 4,5-bisphosphate (1-16:0, 2-16:1) [cytoplasm]. 1-phosphatidyl-1D-myo-inositol 4,5-bisphosphate (1-16:0, 2-16:1) transport, cell envelope-cytoplasm, no gene assigned.
- 1-phosphatidyl-1D-myo-inositol 4,5-bisphosphate (1-16:1, 2-16:1) [cell envelope] <=> 1-phosphatidyl-1D-myo-inositol 4,5-bisphosphate (1-16:1, 2-16:1) [cytoplasm]. 1-phosphatidyl-1D-myo-inositol 4,5-bisphosphate (1-16:1, 2-16:1) transport, cell envelope-cytoplasm, no gene assigned.
- 1-phosphatidyl-1D-myo-inositol 4,5-bisphosphate (1-18:0, 2-16:1) [cell envelope] <=> 1-phosphatidyl-1D-myo-inositol 4,5-bisphosphate (1-18:0, 2-16:1) [cytoplasm]. 1-phosphatidyl-1D-myo-inositol 4,5-bisphosphate (1-18:0, 2-16:1) transport, cell envelope-cytoplasm, no gene assigned.
- 1-phosphatidyl-1D-myo-inositol 4,5-bisphosphate (1-18:1, 2-16:1) [cell envelope] <=> 1-phosphatidyl-1D-myo-inositol 4,5-bisphosphate (1-18:1, 2-16:1) [cytoplasm]. 1-phosphatidyl-1D-myo-inositol 4,5-bisphosphate (1-18:1, 2-16:1) transport, cell envelope-cytoplasm, no gene assigned.
- 1-phosphatidyl-1D-myo-inositol 4,5-bisphosphate (1-16:0, 2-18:1) [cell envelope] <=> 1-phosphatidyl-1D-myo-inositol 4,5-bisphosphate (1-16:0, 2-18:1) [cytoplasm]. 1-phosphatidyl-1D-myo-inositol 4,5-bisphosphate (1-16:0, 2-18:1) transport, cell envelope-cytoplasm, no gene assigned.
- 1-phosphatidyl-1D-myo-inositol 4,5-bisphosphate (1-16:1, 2-18:1) [cell envelope] <=> 1-phosphatidyl-1D-myo-inositol 4,5-bisphosphate (1-16:1, 2-18:1) [cytoplasm]. 1-phosphatidyl-1D-myo-inositol 4,5-bisphosphate (1-16:1, 2-18:1) transport, cell envelope-cytoplasm, no gene assigned.
- 1-phosphatidyl-1D-myo-inositol 4,5-bisphosphate (1-18:0, 2-18:1) [cell envelope] <=> 1-phosphatidyl-1D-myo-inositol 4,5-bisphosphate (1-18:0, 2-18:1) [cytoplasm]. 1-phosphatidyl-1D-myo-inositol 4,5-bisphosphate (1-18:0, 2-18:1) transport, cell envelope-cytoplasm, no gene assigned.
- 1-phosphatidyl-1D-myo-inositol 4,5-bisphosphate (1-18:1, 2-18:1) [cell envelope] <=> 1-phosphatidyl-1D-myo-inositol 4,5-bisphosphate (1-18:1, 2-18:1) [cytoplasm]. 1-phosphatidyl-1D-myo-inositol 4,5-bisphosphate (1-18:1, 2-18:1) transport, cell envelope-cytoplasm, no gene assigned.
- 1-phosphatidyl-1D-myo-inositol 4-phosphate (1-16:0, 2-16:1) [cell envelope] <=> 1-phosphatidyl-1D-myo-inositol 4-phosphate (1-16:0, 2-16:1) [cytoplasm]. 1-phosphatidyl-1D-myo-inositol 4-phosphate (1-16:0, 2-16:1) transport, cell envelope-cytoplasm, no gene assigned.
- 1-phosphatidyl-1D-myo-inositol 4-phosphate (1-16:1, 2-16:1) [cell envelope] <=> 1-phosphatidyl-1D-myo-inositol 4-phosphate (1-16:1, 2-16:1) [cytoplasm]. 1-phosphatidyl-1D-myo-inositol 4-phosphate (1-16:1, 2-16:1) transport, cell envelope-cytoplasm, no gene assigned.
- 1-phosphatidyl-1D-myo-inositol 4-phosphate (1-18:0, 2-16:1) [cell envelope] <=> 1-phosphatidyl-1D-myo-inositol 4-phosphate (1-18:0, 2-16:1) [cytoplasm]. 1-phosphatidyl-1D-myo-inositol 4-phosphate (1-18:0, 2-16:1) transport, cell envelope-cytoplasm, no gene assigned.
- 1-phosphatidyl-1D-myo-inositol 4-phosphate (1-18:1, 2-16:1) [cell envelope] <=> 1-phosphatidyl-1D-myo-inositol 4-phosphate (1-18:1, 2-16:1) [cytoplasm]. 1-phosphatidyl-1D-myo-inositol 4-phosphate (1-18:1, 2-16:1) transport, cell envelope-cytoplasm, no gene assigned.
- 1-phosphatidyl-1D-myo-inositol 4-phosphate (1-16:0, 2-18:1) [cell envelope] <=> 1-phosphatidyl-1D-myo-inositol 4-phosphate (1-16:0, 2-18:1) [cytoplasm]. 1-phosphatidyl-1D-myo-inositol 4-phosphate (1-16:0, 2-18:1) transport, cell envelope-cytoplasm, no gene assigned.
- 1-phosphatidyl-1D-myo-inositol 4-phosphate (1-16:1, 2-18:1) [cell envelope] <=> 1-phosphatidyl-1D-myo-inositol 4-phosphate (1-16:1, 2-18:1) [cytoplasm]. 1-phosphatidyl-1D-myo-inositol 4-phosphate (1-16:1, 2-18:1) transport, cell envelope-cytoplasm, no gene assigned.
- 1-phosphatidyl-1D-myo-inositol 4-phosphate (1-18:0, 2-18:1) [cell envelope] <=> 1-phosphatidyl-1D-myo-inositol 4-phosphate (1-18:0, 2-18:1) [cytoplasm]. 1-phosphatidyl-1D-myo-inositol 4-phosphate (1-18:0, 2-18:1) transport, cell envelope-cytoplasm, no gene assigned.
- 1-phosphatidyl-1D-myo-inositol 4-phosphate (1-18:1, 2-18:1) [cell envelope] <=> 1-phosphatidyl-1D-myo-inositol 4-phosphate (1-18:1, 2-18:1) [cytoplasm]. 1-phosphatidyl-1D-myo-inositol 4-phosphate (1-18:1, 2-18:1) transport, cell envelope-cytoplasm, no gene assigned.

Genes: AQY2, YLL053C, AQY1, PHO87, PHO90, PHO84

Subsystem: Transport [c, ce]